fatty acid beta-oxidation I in an organism or community that the file does not name
Subsystem of GCA_029023785.1 (dienerlab/2026_strain_course), a genome-scale metabolic model of an organism or community that the file does not name. It holds 19 reactions and 1 gene.

reaction | equation | compartment | EC | gene rule | PMID
rxn00598_c0: Succinyl-CoA:acetyl-CoA C-acyltransferase | CoA + 3-Oxoadipyl-CoA → Acetyl-CoA + Succinyl-CoA | cytosol | 2.3.1.16, 2.3.1.9 | CP118955_1_1578 | -
rxn00676_c0: acetyl-CoA:propanoyl-CoA 2-C-acetyltransferase | Acetyl-CoA + Propionyl-CoA ⇌ CoA + 2-Methylacetoacetyl-CoA | cytosol | 2.3.1.16, 2.3.1.9 | CP118955_1_1578 | -
rxn00874_c0: butanoyl-CoA:acetyl-CoA C-butanoyltransferase | Acetyl-CoA + Butyryl-CoA ⇌ CoA + 3-Oxohexanoyl-CoA | cytosol | 2.3.1.16, 2.3.1.9 | CP118955_1_1578 | -
rxn02680_c0: Octanoyl-CoA:acetyl-CoA C-acyltransferase | Acetyl-CoA + Octanoyl-CoA ⇌ CoA + 3-Oxodecanoyl-CoA | cytosol | 2.3.1.16, 2.3.1.9 | CP118955_1_1578 | -
rxn02804_c0: myristoyl-CoA:acetylCoA C-myristoyltransferase | Acetyl-CoA + Myristoyl-CoA ⇌ CoA + 3-Oxopalmitoyl-CoA | cytosol | 2.3.1.16, 2.3.1.9 | CP118955_1_1578 | -
rxn03243_c0: Decanoyl-CoA:acetyl-CoA C-acyltransferase | Acetyl-CoA + Decanoyl-CoA ⇌ CoA + 3-Oxododecanoyl-CoA | cytosol | 2.3.1.16, 2.3.1.9 | CP118955_1_1578 | -
rxn03248_c0: Hexanoyl-CoA:acetyl-CoA C-acyltransferase | Acetyl-CoA + Hexanoyl-CoA ⇌ CoA + 3-Oxooctanoyl-CoA | cytosol | 2.3.1.16, 2.3.1.9 | CP118955_1_1578 | -
rxn03796_c0: rxn03796 | CoA + Benzoyl acetyl-CoA ⇌ H+ + Acetyl-CoA + Benzoyl-CoA | cytosol | 2.3.1.16, 2.3.1.9 | CP118955_1_1578 | -
rxn05831_c0: Acyl-CoA:acetyl-CoA C-acyltransferase | Acetyl-CoA + Acyl-CoA ⇌ CoA + 3-Oxoacyl-CoA | cytosol | 2.3.1.16, 2.3.1.9 | CP118955_1_1578 | -
rxn06510_c0: Lauroyl-CoA:acetyl-CoA C-acyltransferase | Acetyl-CoA + Lauroyl-CoA ⇌ CoA + 3-Oxotetradecanoyl-CoA | cytosol | 2.3.1.16, 2.3.1.9 | CP118955_1_1578 | -
rxn07681_c0: rxn07681 | Acetyl-CoA + OPC6-CoA ⇌ CoA + 3-Oxo-OPC8-CoA | cytosol | 2.3.1.16, 2.3.1.9 | CP118955_1_1578 | -
rxn07685_c0: rxn07685 | Acetyl-CoA + OPC4-CoA ⇌ CoA + 3-Oxo-OPC6-CoA | cytosol | 2.3.1.16, 2.3.1.9 | CP118955_1_1578 | -
rxn07689_c0: rxn07689 | Acetyl-CoA + (+)-7-Isojasmonic acid CoA ⇌ CoA + 3-Oxo-OPC4-CoA | cytosol | 2.3.1.16, 2.3.1.9 | CP118955_1_1578 | -
rxn07727_c0: rxn07727 | Acetyl-CoA + (4Z,7Z,10Z,13Z,16Z,19Z)-Docosahexaenoyl-CoA ⇌ CoA + (6Z,9Z,12Z,15Z,18Z,21Z)-3-Oxotetracosahexa-6,9,12,15,18,21-enoyl-CoA | cytosol | 2.3.1.16, 2.3.1.9 | CP118955_1_1578 | -
rxn07743_c0: rxn07743 | Acetyl-CoA + (4Z,7Z,10Z,13Z,16Z)-Docosapentaenoyl-CoA ⇌ CoA + (6Z,9Z,12Z,15Z,18Z)-3-Oxotetracosapenta-6,9,12,15,18-enoyl-CoA | cytosol | 2.3.1.16, 2.3.1.9 | CP118955_1_1578 | -
rxn07880_c0: 7-methyl-3-oxo-6-octenoyl-CoA:acetyl-CoA C-acyltransferase | CoA + 7-Methyl-3-oxo-6-octenoyl-CoA ⇌ Acetyl-CoA + 5-Methylhex-4-enoyl-CoA | cytosol | 2.3.1.16, 2.3.1.9 | CP118955_1_1578 | -
rxn07884_c0: 3-methylcrotonyl-CoA:acetyl-CoA C-acyltransferase | CoA + 5-Methyl-3-oxo-4-hexenoyl-CoA ⇌ H+ + Acetyl-CoA + Dimethylacryloyl-CoA | cytosol | 2.3.1.16, 2.3.1.9 | CP118955_1_1578 | -
rxn03288_c0: acetyl-CoA C-acyltransferase, putative / 3-ketoacyl-CoA thiolase, putative | CoA + 3alpha,7alpha-Dihydroxy-5beta-24-oxocholestanoyl-CoA → Propionyl-CoA + Chenodeoxyglycocholoyl-CoA | cytosol | 2.3.1.16, 2.3.1.9 | CP118955_1_1578 | -
rxn08767_c0: 3-ketoacyl-CoA thiolase | CoA + 3-Oxostearoyl-CoA → H+ + Acetyl-CoA + Palmitoyl-CoA | cytosol | 2.3.1.16, 2.3.1.9 | CP118955_1_1578 | -